Naphthalene degradation in Leptospira biflexa serovar Patoc (strain Patoc 1 / ATCC 23582 / Paris)
Subsystem of Path2Models BMID000000140382, a genome-scale metabolic model of Leptospira biflexa serovar Patoc (strain Patoc 1 / ATCC 23582 / Paris). It holds 2 reactions and 2 genes.
The model assigns no subsystems; reactions are grouped by the KEGG pathway of their KEGG reaction, so a group may be only a fragment of its pathway. Arrows are two-way because the pipeline did not curate directions.

1. 1-hydroxymethylnaphthalene:NAD+ oxidoreductase, EC 1.1.1.1
   H(+) + NADH(2-) + 1-naphthaldehyde <-> (1-naphthyl)methanol + NAD(+)  (intracellular)
   Genes: LEPBI_I1326 or LEPBI_I3293
   KEGG R06917

2. (2-naphthyl)methanol:NAD+ oxidoreductase, EC 1.1.1.1, 1.1.1.90
   H(+) + NADH(2-) + 2-naphthaldehyde <-> (2-naphthyl)methanol + NAD(+)  (intracellular)
   Genes: LEPBI_I1326 or LEPBI_I3293
   KEGG R06927

Genes: LEPBI_I1326, LEPBI_I3293